Nucleotide interconversion in Lachnospiraceae bacterium 5_1_63FAA
Subsystem of MegaModel for ASV00074;seqs=453649;samples=728 from 1 members (ModelSEED/MicrobiomeNotebooks), a genome-scale metabolic model of Lachnospiraceae bacterium 5_1_63FAA. It holds 11 reactions and 12 genes.
The model file names no subsystems; reactions are grouped by the subsystem or pathway that their identifiers have in BiGG, VMH, KEGG or MetaCyc, so a group may be only a fragment of its pathway.

reaction | equation | compartment | EC | gene rule | PMID
adenylate kinase (dTTP) | dTTP + AMP ⇌ dTDP + ADP | cytosol | - | 658089.3.395_17.peg | -
adenylate kinase (dUTP) | dUTP + AMP ⇌ dUDP + ADP | cytosol | - | 658089.3.395_17.peg | -
ATP:dUMP Phosphotransferase | ATP + dUMP ⇌ ADP + dUDP | cytosol | 3.2.1.18 | 658089.3.peg.2264 | -
adenylate kinase (CTP) | CTP + AMP ⇌ CDP + ADP | cytosol | - | 658089.3.395_17.peg | -
adenylate kinase (dATP) | dATP + AMP ⇌ dADP + ADP | cytosol | - | 658089.3.395_17.peg | -
ATP:AMP Phosphotransferase Ec:2.7.4.11 | dAMP(2-) + ATP ⇌ ADP + dADP | cytosol | 2.7.4.11 | 658089.3.peg.395 | -
adenylate kinase (dCTP) | dCTP + AMP ⇌ dCDP + ADP | cytosol | - | 658089.3.395_17.peg | -
adenylate kinase (dGTP) | dGTP + AMP ⇌ dGDP + ADP | cytosol | - | 658089.3.395_17.peg | -
ITPcytidine 5-phosphotransferase | ITP(3-) + Cytidine → IDP(3-) + CMP + H+ | cytosol | 2.7.4.14 | 658089.3.peg.1527 or 658089.3.peg.1744 or 658089.3.peg.2222 or (658089.3.peg.2244 and 658089.3.peg.3030) or 658089.3.peg.744 or 658089.3.peg.858 | -
UTPcytidine 5-phosphotransferase | Cytidine + UTP → UDP + CMP + H+ | cytosol | 2.7.1.48 | 658089.3.peg.1695 or 658089.3.peg.216 | -
Uridine triphosphate:AMP phosphotransferase | AMP + UTP ⇌ ADP + UDP | cytosol | 2.7.4.10 | 658089.3.395_17.peg | -